Biopterin metabolism in Homo sapiens
Subsystem of blankName (saracardoso/Metabolic_Models), a genome-scale metabolic model of Homo sapiens. It holds 27 reactions and 12 genes.

- GTP + H2O => 6-[(1S,2R)-1,2-dihydroxy-3-triphosphooxypropyl]-7,8-dihydropterin + formate + H+ in the cytosol. MAR04160 (EC 3.5.4.16), encoded by GCH1. PMID 10727395.
- 6-[(1S,2R)-1,2-dihydroxy-3-triphosphooxypropyl]-7,8-dihydropterin => 6-pyruvoyltetrahydropterin + triphosphate in the cytosol. MAR04163 (EC 4.2.3.12), encoded by PTS. PMID 7493990.
- 6-pyruvoyltetrahydropterin + 2 H+ + 2 NADPH <=> 2 NADP+ + tetrahydrobiopterin in the cytosol. MAR04165 (EC 1.1.1.153), encoded by SPR.
- O2 + tetrahydrobiopterin + tryptophan => 5-hydroxy-L-tryptophan + dihydrobiopterin + H2O in the cytosol. L-Tryptophan, Tetrahydrobiopterin:Oxygen Oxidoreductase (5-Hydroxylating) (EC 1.14.16.4), encoded by TPH1 or TPH2. Closed in the default model.
- dihydrobiopterin + H+ + NADPH => NADP+ + tetrahydrobiopterin in the cytosol. MAR04523 (EC 1.5.1.34), encoded by QDPR. PMID 7317032. Closed in the default model.
- 5-methyl-THF + dihydrobiopterin => 5,10-methylene-THF + H+ + tetrahydrobiopterin in the cytosol. MAR08740, no gene assigned. Closed in the default model.
- 6-pyruvoyltetrahydropterin + H+ + NADPH => 6-lactoyl-5,6,7,8-tetrahydropterin + NADP+ in the cytosol. MAR04166 (EC 1.1.1.153, 1.1.1.220), encoded by SPR. PMID 1883349, 2511841. Closed in the default model.
- 6-lactoyl-5,6,7,8-tetrahydropterin + H+ + NADPH => NADP+ + tetrahydrobiopterin in the cytosol. MAR04167 (EC 1.1.1.153), encoded by SPR. PMID 1883349. Closed in the default model.
- 6-[(1S,2R)-1,2-dihydroxy-3-triphosphooxypropyl]-7,8-dihydropterin + 3 H2O => dihydroneopterin + 2 H+ + 3 Pi in the cytosol. MAR04816 (EC 3.1.3.1), encoded by ALPL or ALPP or ALPG or ALPI. PMID 1730777. Closed in the default model.
- 2,5-diamino-6-(5-triphosphoryl-3,4-trihydroxy-2-oxopentyl)-amino-4-oxopyrimidine <=> 6-[(1S,2R)-1,2-dihydroxy-3-triphosphooxypropyl]-7,8-dihydropterin + H2O in the cytosol. MAR04817 (EC 3.5.4.16), encoded by GCH1. PMID 10727395.
- 2,5-diaminopyrimidine nucleoside triphosphate + formate + H+ <=> formamidopyrimidine nucleoside triphosphate + H2O in the cytosol. MAR04833 (EC 3.5.4.16), encoded by GCH1. PMID 10727395.
- GTP + H2O => 6-[(1S,2R)-1,2-dihydroxy-3-triphosphooxypropyl]-7,8-dihydropterin + formate + H+ in the nucleus. MAR04162 (EC 3.5.4.16), encoded by GCH1. PMID 10727395.
- 2,5-diamino-6-(5-triphosphoryl-3,4-trihydroxy-2-oxopentyl)-amino-4-oxopyrimidine <=> 6-[(1S,2R)-1,2-dihydroxy-3-triphosphooxypropyl]-7,8-dihydropterin + H2O in the nucleus. MAR04818 (EC 3.5.4.16), encoded by GCH1. PMID 10727395.
- 6-[(1S,2R)-1,2-dihydroxy-3-triphosphooxypropyl]-7,8-dihydropterin => 6-pyruvoyltetrahydropterin + triphosphate in the nucleus. MAR08738 (EC 4.2.3.12), encoded by PTS.
- 6-pyruvoyltetrahydropterin + 2 H+ + 2 NADPH => 2 NADP+ + tetrahydrobiopterin in the nucleus. MAR08739 (EC 1.1.1.153), encoded by SPR.
- 2,5-diaminopyrimidine nucleoside triphosphate + formate + H+ <=> formamidopyrimidine nucleoside triphosphate + H2O in the nucleus. MAR04834 (EC 3.5.4.16), encoded by GCH1. PMID 10727395.
- GTP + H2O => formamidopyrimidine nucleoside triphosphate in the cytosol. MAR04169 (EC 3.5.4.16), encoded by GCH1. PMID 10727395.
- GTP + H2O => formamidopyrimidine nucleoside triphosphate in the nucleus. MAR04170 (EC 3.5.4.16), encoded by GCH1. PMID 10727395.
- 4alpha-hydroxytetrahydrobiopterin <=> H2O + O2-4a-cyclic-tetrahydrobiopterin in the cytosol. MAR04539 (EC 4.2.1.96), encoded by PCBD2 or PCBD1. PMID 10727395, 8921004, 10727395, 10727395, 10727395.
- O2-4a-cyclic-tetrahydrobiopterin <=> quinonoid dihydrobiopterin in the cytosol. MAR04541 (EC 4.2.1.96), encoded by PCBD2 or PCBD1.
- 4alpha-hydroxytetrahydrobiopterin <=> H2O + quinonoid dihydrobiopterin in the cytosol. MAR04543 (EC 4.2.1.96), encoded by PCBD2 or PCBD1. PMID 1988938, 1355046, 10727395.
- 4alpha-hydroxytetrahydrobiopterin <=> H2O + O2-4a-cyclic-tetrahydrobiopterin in the nucleus. MAR04540 (EC 4.2.1.96), encoded by PCBD2 or PCBD1. PMID 10727395, 8921004, 10727395, 10727395, 10727395.
- O2-4a-cyclic-tetrahydrobiopterin <=> quinonoid dihydrobiopterin in the nucleus. MAR04542 (EC 4.2.1.96), encoded by PCBD2 or PCBD1. PMID 8921004.
- 4alpha-hydroxytetrahydrobiopterin <=> H2O + quinonoid dihydrobiopterin in the nucleus. MAR04544 (EC 4.2.1.96), encoded by PCBD2 or PCBD1. PMID 1988938, 1355046, 10727395.
- 2,5-diamino-6-(5-triphosphoryl-3,4-trihydroxy-2-oxopentyl)-amino-4-oxopyrimidine <=> 2,5-diaminopyrimidine nucleoside triphosphate in the cytosol. MAR04835 (EC 3.5.4.16), encoded by GCH1. PMID 10727395.
- 2,5-diamino-6-(5-triphosphoryl-3,4-trihydroxy-2-oxopentyl)-amino-4-oxopyrimidine <=> 2,5-diaminopyrimidine nucleoside triphosphate in the nucleus. MAR04836 (EC 3.5.4.16), encoded by GCH1. PMID 10727395.
- 4alpha-hydroxytetrahydrobiopterin => dihydrobiopterin + H2O in the cytosol. MAR08538 (EC 4.2.1.96), encoded by PCBD2 or PCBD1.

Genes: GCH1, PTS, SPR, QDPR, PCBD2, PCBD1, ALPL, ALPP, ALPG, ALPI, TPH1, TPH2